One carbon pool by folate in Phocaeicola coprocola DSM 17136
Subsystem of 470145.6 (emmamglass/ProbioticsAndWomensHealth), a genome-scale metabolic model of Phocaeicola coprocola DSM 17136. It holds 15 reactions and 11 genes.
The model file names no subsystems; reactions are grouped by the subsystem or pathway that their identifiers have in BiGG, VMH, KEGG or MetaCyc, so a group may be only a fragment of its pathway.
Gene identifiers with a prefix, such as bsa:Bacsa_3405, appear to be sequence matches in KEGG and can belong to other species.

reaction | equation | compartment | EC | gene rule | PMID
rxn24149_c: RXN-6321 | 5-Formyltetrahydrofolate + H+ → H2O + 5-10-Methenyltetrahydrofolate | cytosol | 2.1.2.10 | bsa:Bacsa_3405 | -
rxn35343_c: N2-Formyl-N1-(5-phospho-D-ribosyl)glycinamide formyltransferase | N-Formyl-GAR + 2 H+ + Tetrahydrofolate ⇌ 5-10-Methenyltetrahydrofolate + GAR + H2O | cytosol | 2.1.2.2 | bsa:Bacsa_1332 or bsa:Bacsa_2232 | -
rxn35246_c: Methenyltetrahydrofolate Cyclohydrolase | H+ + 10-Formyltetrahydrofolate ⇌ H2O + 5-10-Methenyltetrahydrofolate | cytosol | 3.5.4.9 | bth:BT_1607 | -
rxn32777_c: Methylenetetrahydrofolate Dehydrogenase (Nadp+) | NADPH + 5-10-Methenyltetrahydrofolate ⇌ NADP + 5-10-Methylenetetrahydrofolate | cytosol | 1.5.1.5 | bth:BT_1607 | -
rxn35346_c: 5-Methyltetrahydrofolate:Nad+ Oxidoreductase | NADH + H+ + 5-10-Methylenetetrahydrofolate ⇌ NAD + 5-Methyltetrahydrofolate | cytosol | 1.5.1.20 | bsa:Bacsa_1384 | -
rxn31870_c: 5,10-methylenetetrahydrofolate reductase (FADH)-(NADP) | NADPH + H+ + 5-10-Methylenetetrahydrofolate ⇌ NADP + 5-Methyltetrahydrofolate | cytosol | 1.5.1.20 | bsa:Bacsa_1384 | -
rxn32228_c: 5-Formyltetrahydrofolate Cyclo-Ligase | ATP + 5-Formyltetrahydrofolate → ADP + Phosphate + 5-10-Methenyltetrahydrofolate | cytosol | 6.3.3.2 | bdo:EL88_06110 | -
rxn30128_c: 10-Formyltetrahydrofolate:L-methionyl-tRNA N-formyltransferase | L-Methionyl-tRNA + 10-Formyltetrahydrofolate ⇌ N-Formylmethionyl-tRNA + H+ + Tetrahydrofolate | cytosol | 2.1.2.9 | bsa:Bacsa_0300 or thep:DYI95_004580 or srb:P148_SR1C001G0826 | -
rxn12649_c: 5,6,7,8-Tetrahydrofolate:Nadp+ Oxidoreductase | Folate + 2 NADPH + 2 H+ ⇌ 2 NADP + Tetrahydrofolate | cytosol | 1.5.1.3 | bsa:Bacsa_1259 | -
rxn30104_c: 5,6,7,8-tetrahydrofolate:NADP+ oxidoreductase | NADP + Tetrahydrofolate ⇌ NADPH + H+ + Dihydrofolate | cytosol | 1.5.1.3 | bsa:Bacsa_1259 | -
rxn01601_c: Dihydrofolate:NAD+ oxidoreductase | NAD + Dihydrofolate ⇌ NADH + H+ + Folate | cytosol | 1.5.1.3 | bsa:Bacsa_1259 | -
rxn14120_c: 5,6,7,8-Tetrahydrofolate:NAD+ oxidoreductase | 2 NAD + Tetrahydrofolate ⇌ 2 NADH + 2 H+ + Folate | cytosol | 1.5.1.3 | bsa:Bacsa_1259 | -
rxn01602_c: Dihydrofolate:NADP+ oxidoreductase | NADP + Dihydrofolate ⇌ NADPH + H+ + Folate | cytosol | 1.5.1.3 | bsa:Bacsa_1259 | -
rxn32434_c: 5,6,7,8-Tetrahydrofolate:NAD+ oxidoreductase | NADH + H+ + Dihydrofolate ⇌ NAD + Tetrahydrofolate | cytosol | 1.5.1.3 | bsa:Bacsa_1259 | -
rxn31923_c: Formate--Tetrahydrofolate Ligase | ATP + Formate + Tetrahydrofolate ⇌ ADP + Phosphate + 10-Formyltetrahydrofolate | cytosol | 6.3.4.3 | bsa:Bacsa_0678 | -

Genes: bsa:Bacsa_1332, bsa:Bacsa_2232, bsa:Bacsa_3405, bsa:Bacsa_0300, thep:DYI95_004580, srb:P148_SR1C001G0826, bsa:Bacsa_1384, bth:BT_1607, bdo:EL88_06110, bsa:Bacsa_1259, bsa:Bacsa_0678